The Consensus Genome-Scale Metabolic Model of Yeast (hongzhonglu/digital_cell_course): Transport [c, p]
Organism: Saccharomyces cerevisiae S288C
26 reactions.

- 4-hydroxy-2-oxoglutarate [cytoplasm] ⇌ 4-hydroxy-2-oxoglutarate [peroxisome]. 4-hydroxy-2-oxoglutarate transport, no gene assigned.
- O-acetylcarnitine [peroxisome] → O-acetylcarnitine [cytoplasm]. acetylcarnitine transport, no gene assigned.
- 2-oxoglutarate [cytoplasm] ⇌ 2-oxoglutarate [peroxisome]. AKG transporter, peroxisome, no gene assigned.
- L-aspartate [cytoplasm] + L-glutamate [peroxisome] ⇌ L-aspartate [peroxisome] + L-glutamate [cytoplasm]. aspartate-glutamate transporter, no gene assigned.
- (R)-carnitine [cytoplasm] → (R)-carnitine [peroxisome]. carnitine transport, no gene assigned.
- (R)-carnitine [cytoplasm] + O-acetylcarnitine [peroxisome] → (R)-carnitine [peroxisome] + O-acetylcarnitine [cytoplasm]. carnitine-acetylcarnitine carrier, no gene assigned.
- CO2 [cytoplasm] ⇌ CO2 [peroxisome]. CO2 transport, no gene assigned.
- CoA [peroxisome] ⇌ CoA [cytoplasm]. coenzyme A transport, no gene assigned.
- diphosphate [cytoplasm] ⇌ diphosphate [peroxisome]. diphosphate transport, no gene assigned.
- octanoate [cytoplasm] ⇌ octanoate [peroxisome]. fatty acid transport, no gene assigned.
- glyoxylate [cytoplasm] ⇌ glyoxylate [peroxisome]. glyoxylate transport, no gene assigned.
- H+ [cytoplasm] ⇌ H+ [peroxisome]. H+ diffusion, no gene assigned.
- erythro-4-hydroxy-L-glutamic acid [cytoplasm] ⇌ erythro-4-hydroxy-L-glutamic acid [peroxisome]. L-erythro-4-hydroxyglutamate transport, no gene assigned.
- NMN [cytoplasm] ⇌ NMN [peroxisome]. NMN transport, no gene assigned.
- oxygen [cytoplasm] ⇌ oxygen [peroxisome]. O2 transport, no gene assigned.
- TRX1 disulphide [cytoplasm] ⇌ TRX1 disulphide [peroxisome]. oxidized thioredoxin transport, no gene assigned.
- TRX1 [cytoplasm] ⇌ TRX1 [peroxisome]. reduced thioredoxin transport, no gene assigned.
- L-tyrosine [cytoplasm] ⇌ L-tyrosine [peroxisome]. tyrosine transport, no gene assigned.
- H2O [cytoplasm] ⇌ H2O [peroxisome]. water diffusion, no gene assigned.
- butyrate [cytoplasm] ⇌ butyrate [peroxisome]. butyrate (n-C4:0) transport, cytoplasm-peroxisome, no gene assigned.
- hexanoate [cytoplasm] ⇌ hexanoate [peroxisome]. hexanoate (n-C6:0) transport, cytoplasm-peroxisome, no gene assigned.
- 3-(4-hydroxyphenyl)pyruvate [cytoplasm] + H+ [cytoplasm] ⇌ 3-(4-hydroxyphenyl)pyruvate [peroxisome] + H+ [peroxisome]. 3-(4-hydroxyphenyl)pyruvate transport, no gene assigned. added after Gapfilling (PR #185); seed:rxn09802; unknown transporter
- propionate [peroxisome] ⇌ propionate [cytoplasm]. propionate transport, cytosol, no gene assigned. added for FA ester pathways (PR #190)
- citrate [cytoplasm] + isocitrate [peroxisome] ⇌ citrate [peroxisome] + isocitrate [cytoplasm]. citrate/isocitrate antiport, no gene assigned.
- (S)-malate [cytoplasm] + citrate [peroxisome] ⇌ (S)-malate [peroxisome] + citrate [cytoplasm]. citrate/malate antiport, no gene assigned.
- (S)-malate [peroxisome] + oxaloacetate [cytoplasm] ⇌ (S)-malate [cytoplasm] + oxaloacetate [peroxisome]. malate/oxaloacetate shuttle, no gene assigned.